miBC2022_Pumilibacter_muris_CLA_AA_M08-draft (thh32/MiMiC2): starch degradation V
Organism: an organism or community that the file does not name
12 reactions and 4 genes.

reaction | equation | compartment | EC | gene rule | PMID
D-Ribose 1,5-phosphomutase | Ribose 1-phosphate <=> ribose-5-phosphate | cytosol | 5.4.2.2, 2.7.5.1 | NODE_7_length_161188_cov_341.758775_77512_75989 | -
alpha-D-Hexose 1-phosphate 1,6-phosphomutase | alpha-D-Hexose 1-phosphate <=> alpha-D-Hexose 6-phosphate | cytosol | 5.4.2.2, 2.7.5.1 | NODE_7_length_161188_cov_341.758775_77512_75989 | -
1,4-alpha-D-Glucan:orthophosphate alpha-D-glucosyltransferase | Phosphate + Starch => Glucose-1-phosphate + Amylose | cytosol | 2.4.1.1 | NODE_2_length_407529_cov_358.911617_28098_25705 or NODE_3_length_264418_cov_367.729160_168845_170953 | -
alpha-D-Glucose 1-phosphate 1,6-phosphomutase | Glucose-1-phosphate <=> D-glucose-6-phosphate | cytosol | 5.4.2.2, 2.7.5.1 | NODE_7_length_161188_cov_341.758775_77512_75989 | -
glycogen phosphorylase | Phosphate + branching glycogen <=> Glucose-1-phosphate + glycogen(n-1)branch | cytosol | 2.4.1.1 | NODE_2_length_407529_cov_358.911617_28098_25705 or NODE_3_length_264418_cov_367.729160_168845_170953 | -
alpha-D-glucose 1,6-phosphomutase | Glucose-1-phosphate <=> beta-D-Glucose 6-phosphate | cytosol | 5.4.2.2, 2.7.5.1 | NODE_7_length_161188_cov_341.758775_77512_75989 | -
Amylomaltase (maltotriose) | Maltose + Amylotriose <=> D-Glucose + Maltotetraose | cytosol | 2.4.1.25, 2.4.1.3 | NODE_5_length_212698_cov_356.816241_142695_141310 | -
Amylomaltase (maltotetraose) | Maltose + Maltotetraose <=> D-Glucose + Maltopentaose | cytosol | 2.4.1.25, 2.4.1.3 | NODE_5_length_212698_cov_356.816241_142695_141310 | -
Amylomaltase (maltopentaose) | Maltose + Maltopentaose <=> D-Glucose + Maltohexaose | cytosol | 2.4.1.25, 2.4.1.3 | NODE_5_length_212698_cov_356.816241_142695_141310 | -
Amylomaltase (maltohexaose) | Maltose + Maltohexaose <=> D-Glucose + Maltoheptaose | cytosol | 2.4.1.25, 2.4.1.3 | NODE_5_length_212698_cov_356.816241_142695_141310 | -
D-Ribose 1,5-phosphomutase | Ribose 1-phosphate <=> alpha-D-Ribose 5-phosphate | cytosol | 5.4.2.2, 2.7.5.1 | NODE_7_length_161188_cov_341.758775_77512_75989 | -
R06185 | Phosphate + Dextrin => Glucose-1-phosphate + Amylose | cytosol | 2.4.1.1 | NODE_2_length_407529_cov_358.911617_28098_25705 or NODE_3_length_264418_cov_367.729160_168845_170953 | -